A KEGG organism pathway
Organism: Marinobacter sp. JH2 (Prokaryotes > Bacteria > other Gammaproteobacteria > Marinobacter)
Projected from a reference pathway through KEGG orthologs, so not all of it need apply to this organism.

## Reaction sequence 1
(1) Pyruvate => (S)-2-Acetolactate. (S)-2-Acetolactate + CO2 <=> 2 Pyruvate (R00226, EC 2.2.1.6). Catalysed by acetolactate synthase I/II/III large subunit: ilvG (MARI_18300), ilvX (MARI_20320), ilvI (MARI_21790); acetolactate synthase I/III small subunit: ilvH (MARI_21780); acetolactate synthase II small subunit: MARI_18310.
(2) (S)-2-Acetolactate <=> 3-Hydroxy-3-methyl-2-oxobutanoic acid (R05071, EC 1.1.1.86). Catalysed by ketol-acid reductoisomerase: ilvC (MARI_21770).
(3) 3-Hydroxy-3-methyl-2-oxobutanoic acid => (R)-2,3-Dihydroxy-3-methylbutanoate. (R)-2,3-Dihydroxy-3-methylbutanoate + NADP+ <=> 3-Hydroxy-3-methyl-2-oxobutanoic acid + NADPH + H+ (R04440, EC 1.1.1.86). Catalysed by ketol-acid reductoisomerase: ilvC.
- Alternative to steps 2-3: (S)-2-Acetolactate => (R)-2,3-Dihydroxy-3-methylbutanoate. (R)-2,3-Dihydroxy-3-methylbutanoate + NADP+ <=> (S)-2-Acetolactate + NADPH + H+ (R04439, EC 1.1.1.86). Catalysed by ketol-acid reductoisomerase: ilvC.
(4) (R)-2,3-Dihydroxy-3-methylbutanoate => 3-Methyl-2-oxobutanoic acid. (R)-2,3-Dihydroxy-3-methylbutanoate <=> 3-Methyl-2-oxobutanoic acid + H2O (R04441, EC 4.2.1.9). Catalysed by dihydroxy-acid dehydratase: ilvD_1 (MARI_18320), ilvD_2 (MARI_21150).
(5) 3-Methyl-2-oxobutanoic acid <=> L-Valine. L-Valine + 2-Oxoglutarate <=> 3-Methyl-2-oxobutanoic acid + L-Glutamate (R01214, EC 2.6.1.42). Catalysed by branched-chain amino acid aminotransferase: ilvE (MARI_22740).
(6) New starting compound: 2-Oxobutanoate => (S)-2-Aceto-2-hydroxybutanoate. Pyruvate + 2-Oxobutanoate <=> (S)-2-Aceto-2-hydroxybutanoate + CO2 (R08648, EC 2.2.1.6). Catalysed by acetolactate synthase I/II/III large subunit: ilvG, ilvX, ilvI; acetolactate synthase I/III small subunit: ilvH; acetolactate synthase II small subunit: MARI_18310.
(7) (S)-2-Aceto-2-hydroxybutanoate <=> (R)-3-Hydroxy-3-methyl-2-oxopentanoate (R05069, EC 1.1.1.86). Catalysed by ketol-acid reductoisomerase: ilvC.
(8) (R)-3-Hydroxy-3-methyl-2-oxopentanoate => (R)-2,3-Dihydroxy-3-methylpentanoate. (R)-2,3-Dihydroxy-3-methylpentanoate + NADP+ <=> (R)-3-Hydroxy-3-methyl-2-oxopentanoate + NADPH + H+ (R05068, EC 1.1.1.86). Catalysed by ketol-acid reductoisomerase: ilvC.
(9) (R)-2,3-Dihydroxy-3-methylpentanoate => (S)-3-Methyl-2-oxopentanoic acid. (R)-2,3-Dihydroxy-3-methylpentanoate <=> (S)-3-Methyl-2-oxopentanoic acid + H2O (R05070, EC 4.2.1.9). Catalysed by dihydroxy-acid dehydratase: ilvD_1, ilvD_2.
(10) (S)-3-Methyl-2-oxopentanoic acid <=> L-Isoleucine. L-Isoleucine + 2-Oxoglutarate <=> (S)-3-Methyl-2-oxopentanoic acid + L-Glutamate (R02199, EC 2.6.1.42). Catalysed by branched-chain amino acid aminotransferase: ilvE.

## Reaction sequence 2
(1) Oxaloacetate + Acetyl-CoA => Citrate. Citrate + CoA <=> Acetyl-CoA + H2O + Oxaloacetate (R00351, EC 2.3.3.1, 2.3.3.5). Catalysed by citrate synthase: gltA (MARI_09020); 2-methylcitrate synthase: prpC (MARI_13250).
(2) Citrate => Isocitrate. Citrate <=> cis-Aconitate + H2O (R01325, EC 4.2.1.3). Catalysed by aconitate hydratase: acnA (MARI_29960); aconitate hydratase 2 / 2-methylisocitrate dehydratase: acnB (MARI_15210). Then: Isocitrate <=> cis-Aconitate + H2O (R01900, EC 4.2.1.3). Catalysed by aconitate hydratase: acnA; aconitate hydratase 2 / 2-methylisocitrate dehydratase: acnB. Alternatively: Citrate <=> Isocitrate (R01324, EC 4.2.1.3). Catalysed by aconitate hydratase: acnA; aconitate hydratase 2 / 2-methylisocitrate dehydratase: acnB.
(3) Isocitrate => 2-Oxoglutarate. Isocitrate + NADP+ <=> Oxalosuccinate + NADPH + H+ (R01899, EC 1.1.1.42). Catalysed by isocitrate dehydrogenase: icd (MARI_27120). Then: Oxalosuccinate <=> 2-Oxoglutarate + CO2 (R00268, EC 1.1.1.42). Catalysed by isocitrate dehydrogenase: icd. Alternatively: Isocitrate + NADP+ <=> 2-Oxoglutarate + CO2 + NADPH + H+ (R00267, EC 1.1.1.42). Catalysed by isocitrate dehydrogenase: icd.

## Reaction sequence 3
(1) 3-Methyl-2-oxobutanoic acid + Acetyl-CoA => alpha-Isopropylmalate. alpha-Isopropylmalate + CoA <=> Acetyl-CoA + 3-Methyl-2-oxobutanoic acid + H2O (R01213, EC 2.3.3.13). Catalysed by 2-isopropylmalate synthase: leuA_1 (MARI_14210), leuA_2 (MARI_21680).
(2) alpha-Isopropylmalate => (2R,3S)-3-Isopropylmalate. alpha-Isopropylmalate <=> 2-Isopropylmaleate + H2O (R03968, EC 4.2.1.33). Catalysed by 3-isopropylmalate/(R)-2-methylmalate dehydratase large subunit: leuC1 (MARI_12380); 3-isopropylmalate/(R)-2-methylmalate dehydratase small subunit: leuD1 (MARI_12370). Then: (2R,3S)-3-Isopropylmalate <=> 2-Isopropylmaleate + H2O (R04001, EC 4.2.1.33). Catalysed by 3-isopropylmalate/(R)-2-methylmalate dehydratase large subunit: leuC1; 3-isopropylmalate/(R)-2-methylmalate dehydratase small subunit: leuD1.
(3) (2R,3S)-3-Isopropylmalate => 4-Methyl-2-oxopentanoate. (2R,3S)-3-Isopropylmalate + NAD+ <=> (2S)-2-Isopropyl-3-oxosuccinate + NADH + H+ (R04426, EC 1.1.1.85). Catalysed by 3-isopropylmalate dehydrogenase: leuB (MARI_12360). Then: 4-Methyl-2-oxopentanoate + CO2 <=> (2S)-2-Isopropyl-3-oxosuccinate (R01652). Non-enzymatic.

## Reaction sequence 4
(1) L-Aspartate => 4-Phospho-L-aspartate. ATP + L-Aspartate <=> ADP + 4-Phospho-L-aspartate (R00480, EC 2.7.2.4). Catalysed by aspartate kinase: lysC (MARI_07510), ask (MARI_26730).
(2) 4-Phospho-L-aspartate => L-Aspartate 4-semialdehyde. L-Aspartate 4-semialdehyde + Orthophosphate + NADP+ <=> 4-Phospho-L-aspartate + NADPH + H+ (R02291, EC 1.2.1.11). Catalysed by aspartate-semialdehyde dehydrogenase: asd (MARI_12350).
(3) L-Aspartate 4-semialdehyde => L-2,4-Diaminobutanoate. L-Glutamate + L-Aspartate 4-semialdehyde <=> 2-Oxoglutarate + L-2,4-Diaminobutanoate (R06977, EC 2.6.1.76). Catalysed by diaminobutyrate-2-oxoglutarate transaminase: ectB (MARI_26740).
(4) L-2,4-Diaminobutanoate => N(gamma)-Acetyldiaminobutyrate. L-2,4-Diaminobutanoate + Acetyl-CoA <=> N(gamma)-Acetyldiaminobutyrate + CoA (R06978, EC 2.3.1.178). Catalysed by L-2,4-diaminobutyric acid acetyltransferase: ectA (MARI_26750).
(5) N(gamma)-Acetyldiaminobutyrate => Ectoine. N(gamma)-Acetyldiaminobutyrate <=> H2O + Ectoine (R06979, EC 4.2.1.108). Catalysed by L-ectoine synthase: ectC (MARI_27220).

## Reaction sequence 5 (genes listed for only part of it)
(1) L-Glutamate => N-Acetyl-L-glutamate. Acetyl-CoA + L-Glutamate <=> CoA + N-Acetyl-L-glutamate (R00259, EC 2.3.1.1). Catalysed by glutamate N-acetyltransferase / amino-acid N-acetyltransferase: argJ (MARI_21330); amino-acid N-acetyltransferase: argA (MARI_30950).
(2) N-Acetyl-L-glutamate => N-Acetyl-L-glutamate 5-phosphate. ATP + N-Acetyl-L-glutamate <=> ADP + N-Acetyl-L-glutamate 5-phosphate (R02649, EC 2.7.2.8). Catalysed by acetylglutamate kinase: argB (MARI_30920).
(3) N-Acetyl-L-glutamate 5-phosphate => N-Acetyl-L-glutamate 5-semialdehyde. N-Acetyl-L-glutamate 5-semialdehyde + Orthophosphate + NADP+ <=> N-Acetyl-L-glutamate 5-phosphate + NADPH + H+ (R03443, EC 1.2.1.38). Catalysed by N-acetyl-gamma-glutamyl-phosphate reductase: argC (MARI_23490).
(4) N-Acetyl-L-glutamate 5-semialdehyde => N-Acetylornithine. Reaction R02283. No gene is listed for this step.
(5) N-Acetylornithine => L-Ornithine. N-Acetylornithine + H2O <=> Acetate + L-Ornithine (R00669, EC 3.5.1.16). Catalysed by acetylornithine deacetylase: argE (MARI_30940). Alternatively: N-Acetylornithine + L-Glutamate <=> L-Ornithine + N-Acetyl-L-glutamate (R02282, EC 2.3.1.35). Catalysed by glutamate N-acetyltransferase / amino-acid N-acetyltransferase: argJ.

## Reaction sequence 6 (genes listed for only part of it)
(1) Pyruvate => (R)-2-Methylmalate. Reaction R07399. No gene is listed for this step.
(2) (R)-2-Methylmalate => 2-Methylmaleate. (R)-2-Methylmalate <=> 2-Methylmaleate + H2O (R03896, EC 4.2.1.35). Catalysed by 3-isopropylmalate/(R)-2-methylmalate dehydratase large subunit: leuC1; 3-isopropylmalate/(R)-2-methylmalate dehydratase small subunit: leuD1.
(3) 2-Methylmaleate => D-erythro-3-Methylmalate. 2-Methylmaleate + H2O <=> D-erythro-3-Methylmalate (R03898, EC 4.2.1.35). Catalysed by 3-isopropylmalate/(R)-2-methylmalate dehydratase large subunit: leuC1; 3-isopropylmalate/(R)-2-methylmalate dehydratase small subunit: leuD1.
(4) D-erythro-3-Methylmalate => 2-Oxobutanoate. 2-Oxobutanoate + CO2 + NADH + H+ <=> D-erythro-3-Methylmalate + NAD+ (R00994, EC 1.1.1.85). Catalysed by 3-isopropylmalate dehydrogenase: leuB.

## Further reactions
- 2-Oxoglutarate <=> L-Glutamate. L-Alanine + 2-Oxoglutarate <=> Pyruvate + L-Glutamate (R00258, EC 2.6.1.2). Catalysed by alanine-synthesizing transaminase: alaA (MARI_14610).
- Links 2-Oxoglutarate + L-Phenylalanine and L-Glutamate + Phenylpyruvate. L-Phenylalanine + 2-Oxoglutarate <=> Phenylpyruvate + L-Glutamate (R00694, EC 2.6.1.1). Catalysed by aspartate aminotransferase: MARI_08010, MARI_31630.
- Links 2-Oxoglutarate + L-Tyrosine and L-Glutamate + 3-(4-Hydroxyphenyl)pyruvate. L-Tyrosine + 2-Oxoglutarate <=> 3-(4-Hydroxyphenyl)pyruvate + L-Glutamate (R00734, EC 2.6.1.1). Catalysed by aspartate aminotransferase: MARI_08010, MARI_31630.
- 2-Oxoglutarate => Succinyl-CoA. 2-Oxoglutarate + CoA + NAD+ <=> Succinyl-CoA + CO2 + NADH + H+ (R08549, EC 1.2.1.105). Catalysed by 2-oxoglutarate dehydrogenase E1 component: sucA (MARI_09070); dihydrolipoyl dehydrogenase: lpd (MARI_09090), pdhD (MARI_31720); 2-oxoglutarate dehydrogenase E2 component (dihydrolipoamide succinyltransferase): sucB (MARI_09080).
- 2-Oxoadipate => Glutaryl-CoA. 2-Oxoadipate + CoA + NAD+ <=> Glutaryl-CoA + CO2 + NADH + H+ (R01933, EC 1.2.1.-). Catalysed by dihydrolipoyl dehydrogenase: lpd, pdhD; 2-oxoglutarate dehydrogenase E2 component (dihydrolipoamide succinyltransferase): sucB.
- Pyruvate => Acetyl-CoA. Pyruvate + CoA + NAD+ <=> Acetyl-CoA + CO2 + NADH + H+ (R00209, EC 1.2.1.104). Catalysed by pyruvate dehydrogenase E1 component: aceE (MARI_33440); dihydrolipoyl dehydrogenase: lpd, pdhD; pyruvate dehydrogenase E2 component (dihydrolipoyllysine-residue acetyltransferase): aceF (MARI_33450).
- 3-Methyl-2-oxobutanoic acid => 2-Methylpropanoyl-CoA. 3-Methyl-2-oxobutanoic acid + CoA + NAD+ <=> 2-Methylpropanoyl-CoA + CO2 + NADH + H+ (R01210, EC 1.2.1.25). Catalysed by 2-oxoisovalerate dehydrogenase E1 component subunit alpha: pdhA (MARI_19300); 2-oxoisovalerate dehydrogenase E1 component subunit beta: pdhB (MARI_19290); dihydrolipoyl dehydrogenase: lpd, pdhD; 2-oxoisovalerate dehydrogenase E2 component (dihydrolipoyl transacylase): bkdB (MARI_19280).
- 2-Oxobutanoate <=> (S)-2-Aminobutanoate. (S)-2-Aminobutanoate + 2-Oxoglutarate <=> 2-Oxobutanoate + L-Glutamate (R10991, EC 2.6.1.42). Catalysed by branched-chain amino acid aminotransferase: ilvE.
- (S)-3-Methyl-2-oxopentanoic acid => (S)-2-Methylbutanoyl-CoA. (S)-3-Methyl-2-oxopentanoic acid + CoA + NAD+ <=> (S)-2-Methylbutanoyl-CoA + CO2 + NADH + H+ (R03171, EC 1.2.1.25). Catalysed by 2-oxoisovalerate dehydrogenase E1 component subunit alpha: pdhA; 2-oxoisovalerate dehydrogenase E1 component subunit beta: pdhB; dihydrolipoyl dehydrogenase: lpd, pdhD; 2-oxoisovalerate dehydrogenase E2 component (dihydrolipoyl transacylase): bkdB.
- Oxaloacetate <=> L-Aspartate. L-Aspartate + 2-Oxoglutarate <=> Oxaloacetate + L-Glutamate (R00355, EC 2.6.1.1). Catalysed by aspartate aminotransferase: MARI_08010, MARI_31630.
- alpha-Isopropylmalate => (2R,3S)-3-Isopropylmalate. (2R,3S)-3-Isopropylmalate <=> alpha-Isopropylmalate (R10170, EC 4.2.1.33). Catalysed by 3-isopropylmalate/(R)-2-methylmalate dehydratase large subunit: leuC1; 3-isopropylmalate/(R)-2-methylmalate dehydratase small subunit: leuD1.
- (2R,3S)-3-Isopropylmalate => 4-Methyl-2-oxopentanoate. (2R,3S)-3-Isopropylmalate + NAD+ <=> 4-Methyl-2-oxopentanoate + CO2 + NADH + H+ (R10052, EC 1.1.1.85). Catalysed by 3-isopropylmalate dehydrogenase: leuB.
- 4-Methyl-2-oxopentanoate <=> L-Leucine. L-Leucine + 2-Oxoglutarate <=> 4-Methyl-2-oxopentanoate + L-Glutamate (R01090, EC 2.6.1.42). Catalysed by branched-chain amino acid aminotransferase: ilvE.
- 4-Methyl-2-oxopentanoate => 3-Methylbutanoyl-CoA. 4-Methyl-2-oxopentanoate + CoA + NAD+ <=> 3-Methylbutanoyl-CoA + CO2 + NADH + H+ (R01651, EC 1.2.1.25). Catalysed by 2-oxoisovalerate dehydrogenase E1 component subunit alpha: pdhA; 2-oxoisovalerate dehydrogenase E1 component subunit beta: pdhB; dihydrolipoyl dehydrogenase: lpd, pdhD; 2-oxoisovalerate dehydrogenase E2 component (dihydrolipoyl transacylase): bkdB.
- 2-(2'-Methylthio)ethylmalic acid <=> 3-(2'-Methylthio)ethylmalic acid (R08620, EC 4.2.1.170). Catalysed by 3-isopropylmalate/(R)-2-methylmalate dehydratase large subunit: leuC1.
- Links 2-Oxo-5-methylthiopentanoic acid and Homomethionine. 2-Oxo-5-methylthiopentanoic acid + L-Amino acid <=> Homomethionine + 2-Oxo acid (R08622, EC 2.6.1.-). Catalysed by branched-chain amino acid aminotransferase: ilvE.
- 2-(3'-Methylthio)propylmalic acid <=> 3-(3'-Methylthio)propylmalic acid (R08624, EC 4.2.1.170). Catalysed by 3-isopropylmalate/(R)-2-methylmalate dehydratase large subunit: leuC1.
- Links 2-Oxo-6-methylthiohexanoic acid and Dihomomethionine. 2-Oxo-6-methylthiohexanoic acid + L-Amino acid <=> Dihomomethionine + 2-Oxo acid (R08626, EC 2.6.1.-). Catalysed by branched-chain amino acid aminotransferase: ilvE.
- 2-(4'-Methylthio)butylmalic acid <=> 3-(4'-Methylthio)butylmalic acid (R08628, EC 4.2.1.170). Catalysed by 3-isopropylmalate/(R)-2-methylmalate dehydratase large subunit: leuC1.
- 2-(5'-Methylthio)pentylmalic acid <=> 3-(5'-Methylthio)pentylmalic acid (R08634, EC 4.2.1.170). Catalysed by 3-isopropylmalate/(R)-2-methylmalate dehydratase large subunit: leuC1.
- 2-(6'-Methylthio)hexylmalic acid <=> 3-(6'-Methylthio)hexylmalic acid (R08641, EC 4.2.1.170). Catalysed by 3-isopropylmalate/(R)-2-methylmalate dehydratase large subunit: leuC1.
- 2-(7'-Methylthio)heptylmalic acid <=> 3-(7'-Methylthio)heptylmalic acid (R08645, EC 4.2.1.170). Catalysed by 3-isopropylmalate/(R)-2-methylmalate dehydratase large subunit: leuC1.

The pathway described above: 2-Oxocarboxylic acid metabolism - Marinobacter sp. JH2
KEGG pathway marj01210
Class: Pathway map

2-Oxocarboxylic acids, also called 2-oxo acids and alpha-keto acids, are the most elementary set of metabolites that includes pyruvate (2-oxopropanoate), 2-oxobutanoate, oxaloacetate (2-oxosuccinate) and 2-oxoglutarate. This diagram illustrates the architecture of chain extension and modification reaction modules for 2-oxocarboxylic acids. The chain extension module RM001 is a tricarboxylic pathway where acetyl-CoA derived carbon is used to extend the chain length by one. The chain modification modules RM002 (including RM032) and RM033, together with a reductive amination step (RC00006 or RC00036), generate basic and branched-chain amino acids, respectively. The modification module RM030 is used in the biosynthesis of glucosinolates, a class of plant secondary metabolites, for conversion to oxime followed by addition of thio-glucose moiety. Furthermore, the chain extension from 2-oxoadipate to 2-oxosuberate is followed by coenzyme B biosynthesis in methonogenic archaea.

## Modules complete in this genome
- Valine/isoleucine biosynthesis, pyruvate => valine / 2-oxobutanoate => isoleucine (M00019)
- Ectoine biosynthesis, aspartate => ectoine (M00033)
- Citrate cycle, first carbon oxidation, oxaloacetate => 2-oxoglutarate (M00010)
- Citrate cycle, second carbon oxidation, 2-oxoglutarate => oxaloacetate (M00011)
- Leucine biosynthesis, 2-oxoisovalerate => 2-oxoisocaproate (M00432)
- Pyruvate oxidation, pyruvate => acetyl-CoA (M00307)

## Related pathways
- Citrate cycle (TCA cycle); Arginine biosynthesis; Alanine, aspartate and glutamate metabolism; Glycine, serine and threonine metabolism; Cysteine and methionine metabolism; Valine, leucine and isoleucine biosynthesis; Lysine biosynthesis; Lysine degradation; Pyruvate metabolism; Propanoate metabolism; Methane metabolism
